Citrate cycle (TCA cycle) in Escherichia coli O150:H5 (strain SE15)
Subsystem of Path2Models BMID000000142233, a genome-scale metabolic model of Escherichia coli O150:H5 (strain SE15). It holds 26 reactions and 53 genes.
The model assigns no subsystems; reactions are grouped by the KEGG pathway of their KEGG reaction, so a group may be only a fragment of its pathway. Arrows are two-way because the pipeline did not curate directions.

1. oxalosuccinate carboxy-lyase (2-oxoglutarate-forming), EC 1.1.1.41, 1.1.1.42, 4.1.1.-
   H(+) + oxalatosuccinate(3-) <-> CO(2) + 2-oxoglutarate  (intracellular)
   Genes: ECSF_1036 or MetaCyc_GIA0_1062_MONOMER

2. R00621, EC 1.2.4.2
   2 H(+) + 2-oxoglutarate + Thiamine diphosphate <-> CO(2) + 3-Carboxy-1-hydroxypropyl-ThPP  (intracellular)
   Genes: ECSF_0658 or ECSF_3916 or ECSF_0129 or ECSF_0659 or ECSF_3917 or ECSF_3918

3. R03316, EC 1.2.4.2
   [Dihydrolipoyllysine-residue succinyltransferase] S-succinyldihydrolipoyllysine + Thiamine diphosphate <-> 3-Carboxy-1-hydroxypropyl-ThPP + Enzyme N6-(lipoyl)lysine  (intracellular)
   Genes: ECSF_0658 or ECSF_3916 or ECSF_0129 or ECSF_0659 or ECSF_3917 or ECSF_3918

4. R03270, EC 1.2.4.1
   H(+) + [Dihydrolipoyllysine-residue acetyltransferase] S-acetyldihydrolipoyllysine + Thiamine diphosphate <-> 2-Hydroxyethyl-ThPP + Enzyme N6-(lipoyl)lysine  (intracellular)
   Genes: ECSF_0127 or ECSF_0128 or ECSF_0129 or ECSF_3918

5. pyruvate:thiamin diphosphate acetaldehydetransferase (decarboxylating), EC 1.2.4.1, 2.2.1.6, 4.1.1.1
   H(+) + H(+) + pyruvate + Thiamine diphosphate <-> CO(2) + 2-Hydroxyethyl-ThPP  (intracellular)
   Genes: ECSF_0127 or ECSF_0087 or ECSF_0088 or ECSF_3518 or ECSF_3519 or ECSF_3609 or ECSF_3610 or ECSF_0128 or ECSF_0129 or ECSF_3918 or MetaCyc_GIA0_127_MONOMER or MetaCyc_GIA0_128_MONOMER

6. ATP:oxaloacetate carboxy-lyase (transphosphorylating;phosphoenolpyruvate-forming), EC 4.1.1.49
   CO(2) + ADP + phosphoenolpyruvate <-> ATP + oxaloacetate  (intracellular)
   Genes: ECSF_3225 or ECSF_3817 or MetaCyc_GIA0_3295_MONOMER or MetaCyc_GIA0_3902_MONOMER

7. acetyl-CoA:oxaloacetate C-acetyltransferase (thioester-hydrolysing), EC 2.3.3.1, 2.3.3.3, 4.1.3.7
   H2O + acetyl-CoA(4-) + oxaloacetate <-> H(+) + CoA + citrate  (intracellular)
   Genes: ECSF_0653 or ECSF_0555 or ECSF_0556 or ECSF_0557 or MetaCyc_GIA0_669_MONOMER

8. citrate hydro-lyase (cis-aconitate-forming), EC 4.2.1.3, 4.2.1.4
   H2O + cis-aconitate(3-) <-> citrate  (intracellular)
   Genes: ECSF_0131 or ECSF_0697 or ECSF_1258

9. acetyl-CoA:oxaloacetate C-acetyltransferase [(pro-S)-carboxymethyl-forming, ADP-phosphorylating], EC 2.3.3.8, 4.1.3.6
   CoA + citrate + ATP <-> acetyl-CoA(4-) + oxaloacetate + ADP + phosphate  (intracellular)
   Genes: ECSF_0653 or ECSF_0555 or ECSF_0556 or ECSF_0557

10. acetyl-CoA:enzyme N6-(dihydrolipoyl)lysine S-acetyltransferase, EC 2.3.1.12
   dihydrolipoylprotein + acetyl-CoA(4-) <-> CoA + [Dihydrolipoyllysine-residue acetyltransferase] S-acetyldihydrolipoyllysine  (intracellular)
   Genes: ECSF_0128 or ECSF_0127 or ECSF_0129 or ECSF_3918

11. pyruvate:ferredoxin 2-oxidoreductase (CoA-acetylating), EC 1.2.7.-, 1.2.7.1
   H(+) + CO(2) + reduced ferredoxin + acetyl-CoA(4-) <-> CoA + oxidized ferredoxin + pyruvate  (intracellular)
   Genes: ECSF_0127 or ECSF_0128 or ECSF_0129 or ECSF_0747 or ECSF_0824 or ECSF_2954 or ECSF_3812 or ECSF_3918 or ECSF_1330

12. 2-oxoglutarate:ferredoxin oxidoreductase (decarboxylating), EC 1.2.7.3
   2 H(+) + CO(2) + 2 reduced ferredoxin + succinyl-CoA(5-) <-> CoA + 2 oxidized ferredoxin + 2-oxoglutarate  (intracellular)
   Genes: ECSF_0129 or ECSF_0658 or ECSF_0659 or ECSF_3916 or ECSF_3917 or ECSF_3918

13. Isocitrate:NAD+ oxidoreductase (decarboxylating), EC 1.1.1.286, 1.1.1.41
   NAD(+) + isocitrate(3-) <-> NADH(2-) + CO(2) + 2-oxoglutarate  (intracellular)
   Genes: ECSF_1036

14. GTP:oxaloacetate carboxy-lyase (adding GTP;phosphoenolpyruvate-forming), EC 4.1.1.32
   H(+) + oxaloacetate + GTP <-> CO(2) + GDP(2-) + phosphoenolpyruvate  (intracellular)
   Genes: ECSF_3225 or ECSF_3817 or MetaCyc_GIA0_3295_MONOMER or MetaCyc_GIA0_3902_MONOMER

15. ITP:oxaloacetate carboxy-lyase (adding ITP; phosphoenolpyruvate-forming), EC 4.1.1.32, 4.1.1.49
   H(+) + CO(2) + phosphoenolpyruvate + IDP <-> ITP(3-) + oxaloacetate  (intracellular)
   Genes: ECSF_3225 or ECSF_3817

16. Succinate:CoA ligase (IDP-forming), EC 6.2.1.4
   H(+) + phosphate + IDP + succinyl-CoA(5-) <-> CoA + succinate(2-) + ITP(3-)  (intracellular)
   Genes: ECSF_0660 or ECSF_0661 or ECSF_3919 or ECSF_3920

17. Succinate:CoA ligase (ADP-forming), EC 6.2.1.4, 6.2.1.5
   ADP + phosphate + succinyl-CoA(5-) <-> CoA + succinate(2-) + ATP  (intracellular)
   Genes: ECSF_0660 or ECSF_0661 or ECSF_3919 or ECSF_3920

18. Succinate:CoA ligase (GDP-forming), EC 6.2.1.4
   H(+) + CoA + succinate(2-) + GTP <-> GDP(2-) + phosphate + succinyl-CoA(5-)  (intracellular)
   Genes: ECSF_0660 or ECSF_0661 or ECSF_3919 or ECSF_3920

19. succinyl-CoA:enzyme N6-(dihydrolipoyl)lysine S-succinyltransferase, EC 2.3.1.61
   dihydrolipoylprotein + succinyl-CoA(5-) <-> CoA + [Dihydrolipoyllysine-residue succinyltransferase] S-succinyldihydrolipoyllysine  (intracellular)
   Genes: ECSF_0659 or ECSF_3917 or ECSF_0129 or ECSF_0658 or ECSF_3916 or ECSF_3918

20. Succinate:ubiquinone oxidoreductase, EC 1.3.5.1
   succinate(2-) + Ubiquinone <-> Ubiquinol + fumarate(2-)  (intracellular)
   Genes: ECSF_0654 or ECSF_0655 or ECSF_0656 or ECSF_0657 or ECSF_4041 or ECSF_4042 or ECSF_4043 or ECSF_4044

21. (S)-malate hydro-lyase (fumarate-forming), EC 4.2.1.2
   H2O + fumarate(2-) <-> (S)-malate  (intracellular)
   Genes: ECSF_1472 or ECSF_1473 or ECSF_4001 or MetaCyc_GIA0_4099_MONOMER

22. (S)-malate:NAD+ oxidoreductase, EC 1.1.1.299, 1.1.1.37, 1.1.1.38
   H(+) + NADH(2-) + oxaloacetate <-> NAD(+) + (S)-malate  (intracellular)
   Genes: ECSF_3060 or MetaCyc_GIA0_1422_MONOMER

23. enzyme N6-(dihydrolipoyl)lysine:NAD+ oxidoreductase, EC 1.8.1.4
   H(+) + NADH(2-) + Enzyme N6-(lipoyl)lysine <-> dihydrolipoylprotein + NAD(+)  (intracellular)
   Genes: ECSF_0129 or ECSF_3918 or ECSF_0658 or ECSF_0659 or ECSF_3916 or ECSF_3917 or ECSF_0127 or ECSF_0128

24. Pyruvate:carbon-dioxide ligase (ADP-forming), EC 6.4.1.1
   pyruvate + ATP + bicarbonate <-> H(+) + oxaloacetate + ADP + phosphate  (intracellular)

25. Isocitrate:NADP+ oxidoreductase, EC 1.1.1.42
   H(+) + oxalatosuccinate(3-) + NADPH <-> NADP(+) + isocitrate(3-)  (intracellular)
   Genes: ECSF_1036

26. isocitrate hydro-lyase (cis-aconitate-forming), EC 4.2.1.3
   H2O + cis-aconitate(3-) <-> isocitrate(3-)  (intracellular)
   Genes: ECSF_0131 or ECSF_0697 or ECSF_1258

Genes: ECSF_0127, ECSF_0087, ECSF_0088, ECSF_3518, ECSF_3519, ECSF_3609, ECSF_3610, ECSF_0128, ECSF_0129, ECSF_3918, MetaCyc_GIA0_127_MONOMER, MetaCyc_GIA0_128_MONOMER, ECSF_0658, ECSF_0659, ECSF_3916, ECSF_3917, ECSF_3225, ECSF_3817, MetaCyc_GIA0_3295_MONOMER, MetaCyc_GIA0_3902_MONOMER, ECSF_0660, ECSF_0661, ECSF_3919, ECSF_3920, ECSF_1036, MetaCyc_GIA0_1062_MONOMER, ECSF_1472, ECSF_1473, ECSF_4001, MetaCyc_GIA0_4099_MONOMER, ECSF_0131, ECSF_0697, ECSF_1258, ECSF_0653, ECSF_0555, ECSF_0556, ECSF_0557, MetaCyc_GIA0_669_MONOMER, ECSF_3060, MetaCyc_GIA0_1422_MONOMER, ECSF_0747, ECSF_0824, ECSF_2954, ECSF_3812, ECSF_1330, ECSF_0654, ECSF_0655, ECSF_0656, ECSF_0657, ECSF_4041, ECSF_4042, ECSF_4043, ECSF_4044